BiGGr 562_50637, a genome-scale metabolic model of Escherichia coli (genome 562.50637): subsystems with one or two reactions
The model file names no subsystems; reactions are grouped by the subsystem or pathway that their identifiers have in BiGG, VMH, KEGG or MetaCyc, so a group may be only a fragment of its pathway.

1. Glutamyl-tRNA synthetase
   TRNA (Glu) + ATP(4-) + L-glutamate(1-) => L-Glutamyl-tRNA(Glu) + adenosine 5'-monophosphate(2-) + diphosphate(3-)  (cytosol)
   Genes: BPFPEAIK_05392
Subsystem: tRNA Charging

1. Pyridoxine:NADP+4-oxidoreductase, EC 1.1.1.65
   NADP(3-) + pyridoxine => hydron + NADPH(4-) + pyridoxal  (cytosol)
   Genes: BPFPEAIK_03996 and BPFPEAIK_03997
Subsystem: Vitamin B6 metabolism

1. Phosphoethanolamine lipid IVa transport via vector periplasm to extracellular
   1' Phosphoethanolamin lipidIVa [periplasm] => Periplasmic lipid A binding protein [periplasm] + 1' Phosphoethanolamin lipidIVa [extracellular space]
   Genes: BPFPEAIK_04006
Subsystem: Lipopolysaccharide Biosynthesis Recycling